Path2Models BMID000000141283: Carbon fixation in photosynthetic organisms
Organism: Mycobacterium tuberculosis CDC1551
19 reactions and 16 genes.
The model assigns no subsystems; reactions are grouped by the KEGG pathway of their KEGG reaction, so a group may be only a fragment of its pathway. Arrows are two-way because the pipeline did not curate directions.

reaction | equation | compartment | EC | gene rule | PMID
D-fructose-1,6-bisphosphate D-glyceraldehyde-3-phosphate-lyase (glycerone-phosphate-forming) | D-fructofuranose 1,6-bisphosphate(4-) <=> D-glyceraldehyde 3-phosphate + glycerone phosphate | intracellular | 4.1.2.13 | MT0379 | -
D-glyceraldehyde-3-phosphate:NAD+ oxidoreductase (phosphorylating) | H(+) + NADH(2-) + 3-phosphonato-D-glyceroyl phosphate(4-) <=> D-glyceraldehyde 3-phosphate + NAD(+) + phosphate | intracellular | 1.2.1.12, 1.2.1.13, 1.2.1.59 | MT1480 | -
D-glyceraldehyde-3-phosphate aldose-ketose-isomerase | glycerone phosphate <=> D-glyceraldehyde 3-phosphate | intracellular | 5.3.1.1 | MT1482 | -
Sedoheptulose-7-phosphate:D-glyceraldehyde-3-phosphate glycolaldehyde transferase | sedoheptulose 7-phosphate(2-) + D-glyceraldehyde 3-phosphate <=> D-xylulose 5-phosphate(2-) + D-ribose 5-phosphate | intracellular | 2.2.1.1 | MT1496 | -
D-ribose-5-phosphate aldose-ketose-isomerase | D-ribulose 5-phosphate(2-) <=> D-ribose 5-phosphate | intracellular | 5.3.1.20, 5.3.1.6 | MT2540 | -
D-Ribulose-5-phosphate 3-epimerase | D-xylulose 5-phosphate(2-) <=> D-ribulose 5-phosphate(2-) | intracellular | 5.1.3.1 | MT1452 | -
D-Fructose 6-phosphate:D-glyceraldehyde-3-phosphate glycolaldehyde transferase | D-xylulose 5-phosphate(2-) + D-erythrose 4-phosphate(2-) <=> D-glyceraldehyde 3-phosphate + beta-D-fructofuranose 6-phosphate(2-) | intracellular | 2.2.1.1 | MT1496 | -
D-glyceraldehyde-3-phosphate:NADP+ oxidoreductase (phosphorylating) | H(+) + 3-phosphonato-D-glyceroyl phosphate(4-) + NADPH <=> NADP(+) + D-glyceraldehyde 3-phosphate + phosphate | intracellular | 1.2.1.13, 1.2.1.59 | MT1480 | -
(S)-malate:NADP+ oxidoreductase | H(+) + oxaloacetate + NADPH <=> NADP(+) + (S)-malate | intracellular | 1.1.1.299, 1.1.1.82 | MT1278 | -
(S)-malate:NAD+ oxidoreductase | H(+) + NADH(2-) + oxaloacetate <=> NAD(+) + (S)-malate | intracellular | 1.1.1.299, 1.1.1.37, 1.1.1.38 | MT1278 | -
(S)-malate:NAD+ oxidoreductase (decarboxylating) | NAD(+) + (S)-malate <=> NADH(2-) + CO(2) + pyruvate | intracellular | 1.1.1.38, 1.1.1.39, 1.1.1.40, 4.1.1.3 | MT2394 | -
ATP:oxaloacetate carboxy-lyase (transphosphorylating;phosphoenolpyruvate-forming) | CO(2) + ADP + phosphoenolpyruvate <=> ATP + oxaloacetate | intracellular | 4.1.1.49 | MT0221 | -
phosphate:oxaloacetate carboxy-lyase (adding phosphate;phosphoenolpyruvate-forming) | H(+) + oxaloacetate + phosphate <=> CO(2) + H2O + phosphoenolpyruvate | intracellular | 4.1.1.31 | MT0221 | -
ATP:pyruvate,phosphate phosphotransferase | pyruvate + ATP + phosphate <=> H(+) + diphosphate(3-) + AMP + phosphoenolpyruvate | intracellular | 2.7.9.1 | MT1159 | -
L-Aspartate:2-oxoglutarate aminotransferase | oxaloacetate + L-glutamate <=> 2-oxoglutarate + L-aspartate(1-) | intracellular | 2.6.1.1 | MT0351 | -
L-Alanine:2-oxoglutarate aminotransferase | pyruvate + L-glutamate <=> 2-oxoglutarate + L-alanine zwitterion | intracellular | 2.6.1.2 | MT0351 or MT2850 | -
D-Fructose-1,6-bisphosphate 1-phosphohydrolase | H2O + D-fructofuranose 1,6-bisphosphate(4-) <=> beta-D-fructofuranose 6-phosphate(2-) + phosphate | intracellular | 3.1.3.11 | MT1131 or MT2088 or MT3090 | -
Sedoheptulose 1,7-bisphosphate D-glyceraldehyde-3-phosphate-lyase | D-erythrose 4-phosphate(2-) + glycerone phosphate <=> sedoheptulose 1,7-bisphosphate(4-) | intracellular | 4.1.2.-, 4.1.2.13 | MT0379 | -
ATP:3-phospho-D-glycerate 1-phosphotransferase | 3-phosphonato-D-glyceroyl phosphate(4-) + ADP <=> 3-phospho-D-glycerate + ATP | intracellular | 2.7.2.3 | MT1481 | -